One subsystem of SRR9220446.asm1 (Gibbons-Lab/2021_microbiome_course_data), a genome-scale metabolic model of an organism or community that the file does not name: 160 reactions and 183 genes (part 2 of 2).
The model file names no subsystems; reactions are grouped by the subsystem or pathway that their identifiers have in BiGG, VMH, KEGG or MetaCyc, so a group may be only a fragment of its pathway.

- 4-amino-4-deoxychorismate → 4-Aminobenzoate + H+ + Pyruvate in the cytosol. 4-aminobenzoate synthase (EC 4.1.3.38), encoded by k141_122_34 or k141_19_173 or k141_51_160 or k141_89_70 or k141_89_71. Rhea 16201, 16202; KEGG R05553; MetaNetX MNXR95436.
- Adenosyl cobinamide + ATP → Adenosyl cobinamide phosphate + ADP + H+ in the cytosol. Adenosyl cobinamide kinase (EC 2.7.1.156), encoded by k141_64_46 or k141_89_80. KEGG R05221; MetaNetX MNXR95465.
- 5-amino-1-(5-phospho-D-ribosyl)imidazole + H2O + Nicotinamide adenine dinucleotide → 4-Amino-2-methyl-5-phosphomethylpyrimidine + 2 Formate + 3 H+ + Nicotinamide adenine dinucleotide - reduced in the cytosol. 4-amino-2-methyl-5-phosphomethylpyrimidine synthetase, encoded by k141_105_13. MetaNetX MNXR142626.
- 4-Amino-2-methyl-5-phosphomethylpyrimidine + ATP → 2-Methyl-4-amino-5-hydroxymethylpyrimidine diphosphate + ADP in the cytosol. Phosphomethylpyrimidine kinase (EC 2.7.4.7), encoded by k141_64_131. MetaNetX MNXR143305.
- 2-Methyl-4-amino-5-hydroxymethylpyrimidine diphosphate + H2O → 4-Amino-2-methyl-5-phosphomethylpyrimidine + H+ + Phosphate in the cytosol. 2-Methyl-4-amino-5-hydroxymethylpyrimidine diphosphatase, encoded by k141_119_100 or k141_89_108. MetaNetX MNXR142616.
- L-Aspartate + H+ → Beta-Alanine + CO2 in the cytosol. Aspartate 1-decarboxylase (EC 4.1.1.11, 4.1.1.15), encoded by k141_0_1 or k141_104_303. Rhea 19497, 19498; KEGG R00489; MetaNetX MNXR96077.
- Beta-Alanine + ATP + (R)-Pantoate → AMP + H+ + (R)-Pantothenate + Diphosphate in the cytosol. Pantothenate synthase (EC 6.3.2.1), encoded by k141_104_306. Rhea 10912, 10913; KEGG R02473; MetaNetX MNXR102345.
- ATP + (R)-Pantothenate → D-4'-Phosphopantothenate + ADP + H+ in the cytosol. Pantothenate kinase (EC 2.7.1.33), encoded by k141_49_3. Rhea 16373, 16374; KEGG R03018; MetaNetX MNXR103050.
- D-4'-Phosphopantothenate + CTP + L-Cysteine → N-((R)-4-Phosphopantothenoyl)-L-cysteine + CMP + H+ + Diphosphate in the cytosol. Phosphopantothenate-cysteine ligase (EC 6.3.2.5), encoded by k141_73_57. Rhea 19397, 19398; KEGG R04231; MetaNetX MNXR103119.
- N-((R)-4-Phosphopantothenoyl)-L-cysteine + H+ → CO2 + Pantetheine 4'-phosphate in the cytosol. Phosphopantothenoylcysteine decarboxylase (EC 4.1.1.36), encoded by k141_73_57. Rhea 16793, 16794; KEGG R03269; MetaNetX MNXR103098.
- ATP + H+ + Pantetheine 4'-phosphate → Dephospho-CoA + Diphosphate in the cytosol. Pantetheine-phosphate adenylyltransferase (EC 2.7.7.3), encoded by k141_73_62. Rhea 19801, 19802; KEGG R03035; MetaNetX MNXR95892.
- ATP + Dephospho-CoA → ADP + Coenzyme A + H+ in the cytosol. Dephospho-CoA kinase (EC 2.7.1.24), encoded by k141_104_276. Rhea 18245, 18246; KEGG R00130; MetaNetX MNXR97762.
- L-Aspartate + Ubiquinone-8 → H+ + Iminoaspartate + Ubiquinol-8 in the cytosol. L-aspartate oxidase, encoded by k141_113_312. Rhea 28683, 28684; MetaNetX MNXR96091.
- L-Aspartate + Fumarate → H+ + Iminoaspartate + Succinate in the cytosol. L-aspartate oxidase (EC 1.5.99), encoded by k141_113_312. Rhea 30043, 30044; MetaNetX MNXR96093.
- L-Aspartate + O2 → Hydrogen peroxide + H+ + Iminoaspartate in the cytosol. L-aspartate oxidase (EC 1.4.3.16), encoded by k141_113_312. Rhea 25876, 25877; KEGG R00481; MetaNetX MNXR96094.
- S-Adenosyl-L-methionine + Dethiobiotin + Sulfur → Biotin + 5'-Deoxyadenosine + H+ + L-Methionine in the cytosol. Biotin synthase (EC 2.8.1.6), encoded by k141_34_27. MetaNetX MNXR138149.
- Chorismate → 4-Hydroxybenzoate + Pyruvate in the cytosol. Chorismate pyruvate lyase (EC 4.1.3.40), encoded by k141_122_34 or k141_89_70. Rhea 16505, 16506; KEGG R01302; MetaNetX MNXR96711.
- ATP + Cob-I-yrinate-a-c-diamide + H+ ⇌ Adenosyl-cobyrinate-a-c-diamide + Inorganic triphosphate in the cytosol. Cob I yrinate a c diamide adenosyltransferase 1, encoded by k141_22_104. MetaNetX MNXR96816.
- ATP + Cob-I-yrinate-a-c-diamide + H2O → Adenosyl-cobyrinate-a-c-diamide + Phosphate + Diphosphate in the cytosol. Cob I yrinate a c diamide adenosyltransferase 2, encoded by k141_113_192. MetaNetX MNXR96817.
- D-Ribulose 5-phosphate → 3,4-dihydroxy-2-butanone 4-phosphate + Formate in the cytosol. 3,4-Dihydroxy-2-butanone-4-phosphate synthase (EC 4.1.99.12), encoded by k141_111_79 or k141_22_113. KEGG R07281; MetaNetX MNXR97178.
- 4-(1-D-Ribitylamino)-5-aminouracil + 3,4-dihydroxy-2-butanone 4-phosphate → 6,7-Dimethyl-8-(1-D-ribityl)lumazine + 2 H2O + Phosphate in the cytosol. Riboflavin synthase (EC 2.5.1.78, 2.5.1.9), encoded by k141_119_133 or k141_51_306 or (k141_119_133 and k141_51_306). KEGG R04457; MetaNetX MNXR97501.
- 2 6,7-Dimethyl-8-(1-D-ribityl)lumazine → 4-(1-D-Ribitylamino)-5-aminouracil + Riboflavin C17H20N4O6 in the cytosol. Riboflavin synthase (EC 2.5.1.9), encoded by k141_119_133 or k141_51_306 or (k141_119_133 and k141_51_306). Rhea 20772, 20773; KEGG R00066; MetaNetX MNXR103430.
- H+ + Nicotinamide adenine dinucleotide phosphate - reduced + Riboflavin C17H20N4O6 → Nicotinamide adenine dinucleotide phosphate + Reduced riboflavin in the cytosol. Flavin reductase (EC 1.5.1.30, 1.5.1.41), encoded by k141_61_7 or (k141_111_405 and k141_111_406). Rhea 19377, 19378; KEGG R05707; MetaNetX MNXR99601.
- H+ + Nicotinamide adenine dinucleotide - reduced + Riboflavin C17H20N4O6 → Nicotinamide adenine dinucleotide + Reduced riboflavin in the cytosol. Flavin reductase (NAD) (EC 1.5.1.36, 1.5.1.41), encoded by k141_61_7 or k141_91_12. Rhea 31455, 31456; KEGG R09750; MetaNetX MNXR99602.
- ATP + Riboflavin C17H20N4O6 → ADP + FMN C17H19N4O9P + H+ in the cytosol. Riboflavin kinase (EC 2.7.1.26), encoded by k141_104_201. Rhea 14357, 14358; KEGG R00549; MetaNetX MNXR103429.
- ATP + FMN C17H19N4O9P + H+ → Flavin adenine dinucleotide oxidized + Diphosphate in the cytosol. FMN adenylyltransferase (EC 2.7.7.2), encoded by k141_104_201. Rhea 17237, 17238; KEGG R00161; MetaNetX MNXR95501.
- FMN C17H19N4O9P + H+ + Nicotinamide adenine dinucleotide - reduced → Reduced FMN + Nicotinamide adenine dinucleotide in the cytosol. FMN reductase (EC 1.5.1.-, 1.5.1.36, 1.5.1.39, 1.5.1.41, 1.5.1.42), encoded by k141_16_55 or k141_18_71 or k141_61_7 or k141_91_12. Rhea 21620, 21621; KEGG R05705; MetaNetX MNXR99607.
- FMN C17H19N4O9P + H+ + Nicotinamide adenine dinucleotide phosphate - reduced → Reduced FMN + Nicotinamide adenine dinucleotide phosphate in the cytosol. FMN reductase (EC 1.5.1.-, 1.5.1.38, 1.5.1.39), encoded by k141_18_71 or k141_61_7 or (k141_111_405 and k141_111_406). Rhea 21624, 21625; KEGG R05706; MetaNetX MNXR99597.
- 2,3-dihydroxybenzoylserine + H2O → 2,3-Dihydroxybenzoate + L-Serine in the cytosol. 2,3-dihydroxybenzoylserine hydrolase, no gene assigned. MetaNetX MNXR97370.
- 2,3-Dihydro-2,3-dihydroxybenzoate + Nicotinamide adenine dinucleotide ⇌ 2,3-Dihydroxybenzoate + H+ + Nicotinamide adenine dinucleotide - reduced in the cytosol. 2,3-dihydro-2,3-dihydroxybenzoate dehydrogenase (EC 1.3.1.28), encoded by k141_34_243 or k141_89_67. Rhea 23824, 23825; KEGG R01505; MetaNetX MNXR97368.
- 2,3-Dihydroxybenzoate + ATP + H+ → (2,3-Dihydroxybenzoyl)adenylate + Diphosphate in the cytosol. 2,3-dihydroxybenzoate adenylate synthase (EC 2.7.7.58), encoded by k141_34_245. Rhea 20229, 20230; KEGG R01504; MetaNetX MNXR97369.
- 3 (2,3-Dihydroxybenzoyl)adenylate + 3 L-seryl-AMP → 6 AMP + Enterochelin + 10 H+ in the cytosol. Enterochelin synthase, encoded by k141_34_257. Rhea 28566, 28567; MetaNetX MNXR97933.
- ATP + H+ + L-Serine ⇌ Diphosphate + L-seryl-AMP in the cytosol. (L-seryl)adenylate synthase, encoded by k141_34_253. Rhea 28570, 28571; MetaNetX MNXR104332.
- Dihydromonapterin + H+ + Nicotinamide adenine dinucleotide phosphate - reduced → Nicotinamide adenine dinucleotide phosphate + Tetrahydromonapterin in the cytosol. Dihydromonapterin reductase, encoded by k141_51_364. MetaNetX MNXR97405.
- 2 S-Adenosyl-L-methionine + Dethiobiotin + Sulfur → Biotin + 2 5'-Deoxyadenosine + 2 L-Methionine in the cytosol. DTBTST, encoded by k141_34_27.
- ATP + 1-deoxy-D-xylulose → ADP + 1-deoxy-D-xylulose 5-phosphate + H+ in the cytosol. 1-Deoxy-D-xylulose kinase (EC 2.7.1), encoded by k141_73_129. Rhea 27990, 27991; MetaNetX MNXR97832.
- D-Erythrose 4-phosphate + H2O + Nicotinamide adenine dinucleotide ⇌ 4-Phospho-D-erythronate + 2 H+ + Nicotinamide adenine dinucleotide - reduced in the cytosol. Erythrose 4-phosphate dehydrogenase (EC 1.2.1.72), encoded by k141_111_226 or k141_51_192. Rhea 12056, 12057; KEGG R01825; MetaNetX MNXR97842.
- 4-Phospho-D-erythronate + Nicotinamide adenine dinucleotide ⇌ H+ + Nicotinamide adenine dinucleotide - reduced + 2-Oxo-3-hydroxy-4-phosphobutanoate in the cytosol. Erythronate 4-phosphate (4per) dehydrogenase (EC 1.1.1.290), encoded by k141_111_244 or k141_113_70. Rhea 18829, 18830; KEGG R04210; MetaNetX MNXR102495.
- Flavin adenine dinucleotide oxidized + H+ + Nicotinamide adenine dinucleotide - reduced → Flavin adenine dinucleotide reduced + Nicotinamide adenine dinucleotide in the cytosol. FAD reductase (EC 1.5.1.36, 1.5.1.37, 1.5.1.45), encoded by k141_61_7. Rhea 30147, 30148; KEGG R09748; MetaNetX MNXR99215.
- Flavin adenine dinucleotide oxidized + H+ + Nicotinamide adenine dinucleotide phosphate - reduced → Flavin adenine dinucleotide reduced + Nicotinamide adenine dinucleotide phosphate in the cytosol. FAD reductase (EC 1.5.1.30, 1.5.1.45), encoded by k141_111_405 and k141_111_406. Rhea 30151, 30152; KEGG R09520; MetaNetX MNXR99216.
- ATP + GDP → AMP + H+ + Guanosine 3',5'-bis(diphosphate) in the cytosol. GDP diphosphokinase (EC 2.7.6.5), encoded by k141_111_384 or k141_73_26. Rhea 28098, 28099; MetaNetX MNXR100088.
- H2O + Guanosine 3',5'-bis(diphosphate) → GDP + Diphosphate in the cytosol. Guanosine-3',5'-bis(diphosphate) 3'-diphosphatase (EC 3.1.7.2), encoded by k141_111_385 or k141_73_26. Rhea 14253, 14254; KEGG R00336; MetaNetX MNXR103109.
- Reduced glutathione + H2O → Cys Gly + L-Glutamate in the periplasm. Glutathione hydralase (periplasmic) (EC 3.4.19.13), encoded by k141_19_89. Rhea 28807, 28808; KEGG R00494; MetaNetX MNXR100136.
- GTP + H2O → 2-Amino-4-hydroxy-6-(erythro-1,2,3-trihydroxypropyl)dihydropteridine triphosphate + Formate + H+ in the cytosol. GTP cyclohydrolase I (EC 3.5.4.16), encoded by k141_104_314 or k141_64_183. Rhea 17473, 17474; KEGG R00424; MetaNetX MNXR100453.
- 2-Amino-4-hydroxy-6-(erythro-1,2,3-trihydroxypropyl)dihydropteridine triphosphate + H2O → Dihydroneopterin monophosphate + H+ + Diphosphate in the cytosol. Dihydroneopterin triphosphate pyrophosphatase (EC 3.6.1.67), encoded by k141_104_273 or k141_111_341 or k141_119_64 or k141_51_103 or k141_51_211 or k141_61_27. Rhea 25302, 25303; KEGG R04638; MetaNetX MNXR97680.
- Dihydroneopterin monophosphate + H2O → Dihydroneopterin + Phosphate in the cytosol. Dihydroneopterin monophosphate dephosphorylase (EC 3.6.1.-), encoded by k141_111_341 or k141_119_165 or k141_119_64 or k141_19_28 or k141_51_103 or k141_61_27. Rhea 25306, 25307; KEGG R04621; MetaNetX MNXR126238.
- Dihydroneopterin ⇌ 6-hydroxymethyl dihydropterin + Glycolaldehyde in the cytosol. Dihydroneopterin aldolase reversible (EC 4.1.2.25), encoded by k141_111_68 or k141_16_81. Rhea 10540, 10541; KEGG R03504; MetaNetX MNXR125603.
- 6-hydroxymethyl dihydropterin + ATP → 6-hydroxymethyl-dihydropterin pyrophosphate + AMP + H+ in the cytosol. 6-hydroxymethyl-dihydropterin pyrophosphokinase (EC 2.7.6.3), encoded by k141_104_314 or k141_112_91. Rhea 11412, 11413; KEGG R03503; MetaNetX MNXR100694.
- GTP + 3 H2O → 2,5-Diamino-6-(ribosylamino)-4-(3H)-pyrimidinone 5'-phosphate + Formate + 2 H+ + Diphosphate in the cytosol. GTP cyclohydrolase II (25drapp) (EC 3.5.4.25), encoded by k141_111_79 or k141_22_113. Rhea 23704, 23705; KEGG R00425; MetaNetX MNXR100455.
- 2,5-Diamino-6-(ribosylamino)-4-(3H)-pyrimidinone 5'-phosphate + H2O + H+ → 5-Amino-6-(5'-phosphoribosylamino)uracil + Ammonium in the cytosol. Diaminohydroxyphosphoribosylaminopryrimidine deaminase (25drapp) (EC 3.5.4.26), encoded by k141_119_134. Rhea 21868, 21869; KEGG R03459; MetaNetX MNXR97435.
- 5-Amino-6-(5'-phosphoribosylamino)uracil + H+ + Nicotinamide adenine dinucleotide phosphate - reduced → 5-Amino-6-(5'-phosphoribitylamino)uracil + Nicotinamide adenine dinucleotide phosphate in the cytosol. 5-amino-6-(5-phosphoribosylamino)uracil reductase (EC 1.1.1.193), encoded by k141_119_134. Rhea 17845, 17846; KEGG R03458; MetaNetX MNXR95898.
- 5-Amino-6-(5'-phosphoribitylamino)uracil + H2O → 4-(1-D-Ribitylamino)-5-aminouracil + Phosphate in the cytosol. Pyrimidine phosphatase (EC 3.1.3.-, 3.1.3.104), encoded by k141_119_133 or k141_122_5 or k141_53_43 or k141_61_37. Rhea 25197, 25198; KEGG R07280; MetaNetX MNXR96145.
- ATP + GTP → AMP + Guanosine 3'-diphosphate 5'-triphosphate + H+ in the cytosol. GTP diphosphokinase (EC 2.7.6.5), encoded by k141_111_384 or k141_73_26. Rhea 22088, 22089; KEGG R00429; MetaNetX MNXR100457.
- Guanosine 3'-diphosphate 5'-triphosphate + H2O → GTP + Diphosphate in the cytosol. Guanosine 3'-diphosphate 5'-triphosphate 3'-diphosphatase (EC 3.1.7.2), encoded by k141_111_385 or k141_73_26. Rhea 33055, 33056; MetaNetX MNXR100094.
- Guanosine 3'-diphosphate 5'-triphosphate + H2O → H+ + Phosphate + Guanosine 3',5'-bis(diphosphate) in the cytosol. Guanosine-5'-triphosphate,3'-diphosphate diphosphatase (EC 3.6.1.11, 3.6.1.40), encoded by k141_113_236 or k141_42_19. Rhea 13073, 13074; KEGG R03409; MetaNetX MNXR100099.
- 4-Methyl-5-(2-hydroxyethyl)-thiazole + ATP → 4-Methyl-5-(2-phosphoethyl)-thiazole + ADP + H+ in the cytosol. Hydroxyethylthiazole kinase (EC 2.7.1.50), encoded by k141_119_122 or k141_64_132. Rhea 24212, 24213; KEGG R04448; MetaNetX MNXR100611.
- 4-Amino-5-hydroxymethyl-2-methylpyrimidine + ATP → 4-Amino-2-methyl-5-phosphomethylpyrimidine + ADP + H+ in the cytosol. Hydroxymethylpyrimidine kinase (ATP) (EC 2.7.1.49), encoded by k141_113_139 or k141_113_144 or k141_51_333 or k141_64_131. MetaNetX MNXR143164.
- Chorismate ⇌ Isochorismate in the cytosol. Isochorismate synthase (EC 5.4.4.2), encoded by k141_113_18 or k141_34_246. Rhea 18985, 18986; KEGG R01717; MetaNetX MNXR100784.
- H2O + Isochorismate → 2,3-Dihydro-2,3-dihydroxybenzoate + Pyruvate in the cytosol. Isochorismatase (EC 3.3.2.1), encoded by k141_34_244. Rhea 11112, 11113; KEGG R03037; MetaNetX MNXR100785.
- ATP + Lipoate + H+ → Lipoyl-AMP + Diphosphate in the cytosol. Lipoate-ATP adenylate transferase (EC 2.7.7.63, 6.3.1.20), encoded by k141_104_157. Rhea 12913, 12914; KEGG R07770; MetaNetX MNXR101081.
- Lipoyl-AMP → AMP + Lipoate (protein bound) in the cytosol. Lipoyl-adenylate protein ligase, encoded by k141_104_157. MetaNetX MNXR101080.
- ATP + L-Threonine → ADP + H+ + L-Threonine O-3-phosphate in the cytosol. L threonine kinase (EC 2.7.1.177), encoded by k141_104_159. Rhea 33707, 33708; KEGG R06531; MetaNetX MNXR101251.
- H+ + L-Threonine O-3-phosphate → D-1-Aminopropan-2-ol O-phosphate + CO2 in the cytosol. L threonine phosphate decarboxylase (EC 4.1.1.81), encoded by k141_64_59. Rhea 11492, 11493; KEGG R06530; MetaNetX MNXR104843.
- 3-Methyl-2-oxobutanoate + H2O + 5,10-Methylenetetrahydrofolate → 2-Dehydropantoate + 5,6,7,8-Tetrahydrofolate in the cytosol. 3-methyl-2-oxobutanoate hydroxymethyltransferase (EC 2.1.2.11), encoded by k141_104_307. Rhea 11824, 11825; KEGG R01226; MetaNetX MNXR101702.
- 2-Dehydropantoate + H+ + Nicotinamide adenine dinucleotide phosphate - reduced → Nicotinamide adenine dinucleotide phosphate + (R)-Pantoate in the cytosol. 2-dehydropantoate 2-reductase (EC 1.1.1.169), encoded by k141_119_121 or k141_42_23. Rhea 16233, 16234; KEGG R02472; MetaNetX MNXR97779.
- H2O + Nicotinamide adenine dinucleotide → AMP + 2 H+ + NMN in the cytosol. NAD diphosphatase (EC 3.6.1.22, 3.6.1.9), encoded by k141_105_11 or k141_113_137. Rhea 11800, 11801; KEGG R00103; MetaNetX MNXR101861.
- ATP + H+ + NMN → Nicotinamide adenine dinucleotide + Diphosphate in the cytosol. Nicotinamide-nucleotide adenylyltransferase (EC 2.7.7.1, 2.7.7.18), encoded by k141_104_161 or k141_34_201. Rhea 21360, 21361; KEGG R00137; MetaNetX MNXR95841.
- H2O + NMN → Ammonium + Nicotinate D-ribonucleotide in the cytosol. Nicotinamide-nucleotide amidase (EC 3.5.1.42), encoded by k141_111_471. Rhea 12400, 12401; KEGG R02322; MetaNetX MNXR101969.
- H2O + NMN → H+ + Nicotinamide + Alpha-D-Ribose 5-phosphate in the cytosol. NMN nucleosidase (EC 3.2.2.14), encoded by k141_34_189. MetaNetX MNXR101971.
- H2O + Nicotinamide → Nicotinate + Ammonium in the cytosol. Nicotinamidase (EC 3.5.1.19), encoded by k141_18_13 or k141_51_203. Rhea 14545, 14546; KEGG R01268; MetaNetX MNXR101977.
- ATP + H2O + Nicotinate + 5-Phospho-alpha-D-ribose 1-diphosphate → ADP + Nicotinate D-ribonucleotide + Phosphate + Diphosphate in the cytosol. Nicotinic acid mononucleotide pyrophosphorylase (EC 6.3.4.21), encoded by k141_115_64. Rhea 36163, 36164; KEGG R01724; MetaNetX MNXR101909.
- ATP + Nicotinamide adenine dinucleotide → ADP + H+ + Nicotinamide adenine dinucleotide phosphate in the cytosol. NAD kinase (EC 2.7.1.23), encoded by k141_29_36. Rhea 18629, 18630; KEGG R00104; MetaNetX MNXR101882.
- ATP + Deamino-NAD+ + Ammonium → AMP + H+ + Nicotinamide adenine dinucleotide + Diphosphate in the cytosol. NAD synthase (nh3) (EC 6.3.1.5, 6.3.5.1), encoded by k141_51_230. Rhea 21188, 21189; KEGG R00189; MetaNetX MNXR101897.
- H2O + NMN → Phosphate + N Ribosylnicotinamide in the extracellular space. Nmn hydrolysis (EC 3.1.3.-, 3.1.3.5), encoded by k141_111_404. Rhea 30815, 30816; KEGG R02323; MetaNetX MNXR101970.
- ATP + Pyridoxamine → ADP + H+ + Pyridoxamine 5'-phosphate in the cytosol. Pyridoxamine kinase (EC 2.7.1.35), encoded by k141_113_144 or k141_51_333. Rhea 25104, 25105; KEGG R02493; MetaNetX MNXR103357.
- ATP + N Ribosylnicotinamide → ADP + H+ + NMN in the cytosol. Ribosylnicotinamide kinase (EC 2.7.1.22), encoded by k141_104_161. Rhea 14017, 14018; KEGG R02324; MetaNetX MNXR104069.
- ATP + Thiamin → ADP + H+ + Thiamin monophosphate in the cytosol. Thiamine kinase (EC 2.7.1.89), encoded by k141_89_80. MetaNetX MNXR138875.
- S-Adenosyl-L-methionine + Nicotinamide adenine dinucleotide phosphate - reduced + L-Tyrosine → P-Cresol + 5'-Deoxyadenosine + Dehydroglycine + H+ + L-Methionine + Nicotinamide adenine dinucleotide phosphate in the cytosol. Tyrosine lyase (EC 4.1.99.19), encoded by k141_105_17. Rhea 26361, 26362; MetaNetX MNXR104993.
- Flavin adenine dinucleotide reduced + 2 Iron (Fe3+) → Flavin adenine dinucleotide oxidized + 2 Fe2+ + 2 H+ in the cytosol. Fe(III) reduction, encoded by k141_61_7. Rhea 30155, 30156; MetaNetX MNXR99524.
- [3Fe-4S] damaged iron-sulfur cluster + Fe2+ → [4Fe-4S] iron-sulfur cluster in the cytosol. Iron-sulfur cluster repair, encoded by k141_100_8. MetaNetX MNXR99587.
- 2 [4Fe-4S] iron-sulfur cluster + Hydrogen peroxide + 2 H+ → 2 [3Fe-4S] damaged iron-sulfur cluster + 2 Iron (Fe3+) + 2 H2O in the cytosol. Iron-sulfur cluster damage (peroxide, spontaneous), spontaneous (no gene). MetaNetX MNXR99585.

Subsystem: Cofactor and Prosthetic Group Biosynthesis